One subsystem of AGORA2 Bacteroides sp 2 1 22, a genome-scale metabolic model of Bacteroides sp 2 1 22, version 2.01: 5 reactions and 7 genes.

1. arabinotriose arabinosidase, periplasmatic
   Arabinotriose + 2 H2O → 3 L-arabinose  (periplasm)

2. a-galactosidase (stachyose), EC 3.2.1.22
   H2O + Stachyose ⇌ D-Galactose + Raffinose  (cytosol)
   Genes: 469588.3.peg.205 or (469588.3.peg.571 and 469588.3.peg.572) or 469588.3.peg.731 or 469588.3.peg.761 or 469588.3.peg.860

3. Raffinose galactohydrolase, EC 3.2.1.22
   H2O + Raffinose → D-Galactose + Sucrose  (cytosol)
   Genes: 469588.3.peg.205 or (469588.3.peg.571 and 469588.3.peg.572) or 469588.3.peg.731 or 469588.3.peg.761 or 469588.3.peg.860

4. raffinose hydrolyzing enzyme, EC 3.2.1.26
   H2O + Raffinose → D-Fructose + Melibiose  (cytosol)
   Genes: 469588.3.peg.4255

5. a-galactosidase (melibiose), EC 3.2.1.22
   H2O + Melibiose → D-Galactose + D-glucose  (cytosol)
   Genes: 469588.3.peg.205 or (469588.3.peg.571 and 469588.3.peg.572) or 469588.3.peg.731 or 469588.3.peg.761 or 469588.3.peg.860

Genes: 469588.3.peg.205, 469588.3.peg.571, 469588.3.peg.572, 469588.3.peg.731, 469588.3.peg.761, 469588.3.peg.860, 469588.3.peg.4255

Subsystem: Plant polysaccharide degradation